AGORA2 Enterococcus faecium E2883: Cholesterol metabolism
Organism: Enterococcus faecium E2883
4 reactions and 4 genes.

reaction | equation | compartment | EC | gene rule | PMID
Dimethylallyltranstransferase | Dimethylallyl diphosphate + Isopentenyl diphosphate => Geranyl diphosphate + Diphosphate | cytosol | 2.5.1.1 | unknown genes and OKK_RS08010 and unknown gene | -
Geranyltranstransferase | Geranyl diphosphate + Isopentenyl diphosphate => Farnesyl diphosphate + Diphosphate | cytosol | 2.5.1.10 | OKK_RS08010 and unknown genes | -
Farnesyltranstransferase | Farnesyl diphosphate + Isopentenyl diphosphate => 2-trans,6-trans,10-trans-geranylgeranyl diphosphate(3-) + Diphosphate | cytosol | 2.5.1.29 | OKK_RS17885 or OKK_RS17880 | -
Farnesyltranstransferase (Trans, Trans, Cis-Geranylgeranyl Diphosphate-Generating) | Farnesyl diphosphate + Isopentenyl diphosphate => Diphosphate + trans,trans,cis-Geranylgeranyl diphosphate | cytosol | 2.5.1.- | OKK_RS12310 | -

Genes: OKK_RS08010, OKK_RS17885, OKK_RS17880, OKK_RS12310